Methionine Metabolism in an organism or community that the file does not name
Subsystem of SRR9220556.asm1 (Gibbons-Lab/2021_microbiome_course_data), a genome-scale metabolic model of an organism or community that the file does not name. It holds 32 reactions and 27 genes.
The model file names no subsystems; reactions are grouped by the subsystem or pathway that their identifiers have in BiGG, VMH, KEGG or MetaCyc, so a group may be only a fragment of its pathway.

reaction | equation | compartment | EC | gene rule | PMID
ARD_1: Acireductone dioxygenase | 1,2-Dihydroxy-5-(methylthio)pent-1-en-3-one + O2 => 4-Methylthio-2-oxobutanoate + Formate + H+ | cytosol | 1.13.11.54 | - | -
ARAT: Methionine transaminase | 4-Methylthio-2-oxobutanoate + L-Glutamate <=> 2-Oxoglutarate + H+ + L-Methionine | cytosol | 2.6.1.5, 2.6.1.57 | k141_135_85 or k141_155_44 | -
METAT: Methionine adenosyltransferase | ATP + H2O + L-Methionine => S-Adenosyl-L-methionine + Phosphate + Diphosphate | cytosol | 2.5.1.6 | k141_183_29 | -
CYTOM: Cytosine 5 methyltransferase | S-Adenosyl-L-methionine + Cytosine <=> 5-Methylcytosine + S-Adenosyl-L-homocysteine + H+ | cytosol | 2.1.1.37 | k141_29_53 | -
AHCYSNS: S-adenosylhomocysteine nucleosidase | S-Adenosyl-L-homocysteine + H2O => Adenine + S-Ribosyl-L-homocysteine | cytosol | 3.2.2.9 | k141_142_20 or k141_142_21 | -
RHCCE: S-ribosylhomocysteine cleavage enzyme | S-Ribosyl-L-homocysteine => 4,5-dihydroxy-2,3-pentanedione + L-Homocysteine | cytosol | 4.4.1.21 | k141_68_32 | -
AI2K: Autoinducer-2 kinase | ATP + 4,5-dihydroxy-2,3-pentanedione => ADP + (4S)-4-hydroxy-5-phosphonooxypentane-2,3-dione + H+ | cytosol | - | k141_129_28 | -
PAI2I: Phospho-AI-2 isomerase | (4S)-4-hydroxy-5-phosphonooxypentane-2,3-dione => 3-hydroxy-5-phosphonooxypentane-2,4-dione | cytosol | - | k141_129_35 | -
PAI2T: 3-hydroxy-2,4-pentadione 5-phosphate thiolase | CoA + 3-hydroxy-5-phosphonooxypentane-2,4-dione => Acetyl-CoA + Dihydroxyacetone phosphate | cytosol | - | k141_129_34 | -
HSERTA: Homoserine O trans acetylase | Acetyl-CoA + L-Homoserine => O Acetyl L homoserine + CoA | cytosol | 2.3.1.31 | k141_106_40 or k141_135_133 | -
AHSERL: O acetylhomoserine  thiol  lyase | O Acetyl L homoserine + Methanethiol => Acetate + H+ + L-Methionine | cytosol | 2.5.1.49 | k141_86_141 | -
METB1: Metb1 (rev) | O Acetyl L homoserine + L-Cysteine <=> Acetate + L-Cystathionine + H+ | cytosol | 2.5.1.48 | k141_12_7 | -
CYSTGL: Cystathionine g lyase | L-Cystathionine + H2O => 2-Oxobutanoate + L-Cysteine + Ammonium | cytosol | 4.4.1.1 | k141_106_40 or k141_12_7 | -
SHSL1: O-succinylhomoserine lyase (L-cysteine) | L-Cysteine + O-Succinyl-L-homoserine => L-Cystathionine + H+ + Succinate | cytosol | 2.5.1.48 | k141_12_7 | -
CYSTL: Cystathionine b-lyase | L-Cystathionine + H2O => L-Homocysteine + Ammonium + Pyruvate | cytosol | 4.4.1.8 | k141_106_40 or k141_129_109 or k141_12_7 or k141_86_113 | -
AHCi: Adenosylhomocysteinase | S-Adenosyl-L-homocysteine + H2O <=> Adenosine + L-Homocysteine | cytosol | 3.3.1.1 | k141_142_20 | -
CYSTS: Cystathionine beta synthase | L-Homocysteine + L-Serine => L-Cystathionine + H2O | cytosol | 4.2.1.22 | k141_86_141 | -
HCYSMT: Homocysteine S-methyltransferase | S-Adenosyl-L-methionine + L-Homocysteine => S-Adenosyl-L-homocysteine + H+ + L-Methionine | cytosol | 2.1.1.10 | k141_135_127 or k141_34_57 | -
METGL: Methionine g lyase | H2O + L-Methionine => 2-Oxobutanoate + Methanethiol + Ammonium | cytosol | 4.4.1.11 | k141_12_7 | -
MS_1 | L-Homocysteine + 5 Methyltetrahydropteroyltri L glutamate C25H36N8O12 <=> Tetrahydropteroyltri L glutamate C24H34N8O12 + L-Methionine | cytosol | - | k141_153_10 | -
HCYSMT2: Homocysteine Methyltransferase | L-Homocysteine + S-Methyl-L-methionine => H+ + 2 L-Methionine | cytosol | 2.1.1.10 | - | -
METS: Methionine synthase | 5-Methyltetrahydrofolate + L-Homocysteine => H+ + L-Methionine + 5,6,7,8-Tetrahydrofolate | cytosol | 2.1.1.13 | k141_135_127 or k141_97_62 or (k141_135_127 and k141_97_62) | -
MHPGLUT: 5 methyltetrahydropteroyltriglutamate homocysteine S methyltransferase | L-Homocysteine + 5 Methyltetrahydropteroyltri L glutamate C25H36N8O12 => Tetrahydropteroyltri L glutamate C24H34N8O12 + L-Methionine | cytosol | 2.1.1.14 | k141_97_62 | -
SHSL2: O succinylhomoserine lyase  H2S | Hydrogen sulfide + O-Succinyl-L-homoserine <=> L-Homocysteine + Succinate + H+ | cytosol | 2.5.1.-, 2.5.1.48 | k141_106_40 or k141_12_7 | -
SHSL2r: O-succinylhomoserine lyase (H2S) | Hydrogen sulfide + O-Succinyl-L-homoserine <=> H+ + L-Homocysteine + Succinate | cytosol | 2.5.1.-, 2.5.1.48 | k141_106_40 or k141_12_7 | -
AHSERL2: O acetylhomoserine  thiol  lyase | O Acetyl L homoserine + Hydrogen sulfide => Acetate + H+ + L-Homocysteine | cytosol | 2.5.1.49 | k141_106_40 or k141_12_7 | -
DHPTDCs2: 4,5-dihydroxy-2,3-pentanedione cyclization (spontaneous) | 4,5-dihydroxy-2,3-pentanedione => (2R,4S)-2-methyl-2,4-dihydroxydihydrofuran-3-one | cytosol | - | none (spontaneous) | -
MTHTHFSs: (2R,4S)-2-methyl-2,3,3,4-tetrahydroxytetrahydrofuran synthesis (spontaneous) | H2O + (2R,4S)-2-methyl-2,4-dihydroxydihydrofuran-3-one => (2R,4S)-2-methyl-2,3,3,4-tetrahydroxytetrahydrofuran | cytosol | - | none (spontaneous) | -
HSST: Homoserine O-succinyltransferase | L-Homoserine + Succinyl-CoA => CoA + O-Succinyl-L-homoserine | cytosol | 2.3.1.46 | k141_135_133 | -
SHSL4r: O succinylhomoserine lyase  elimination   reversible | H2O + O-Succinyl-L-homoserine => 2-Oxobutanoate + H+ + Ammonium + Succinate | cytosol | 2.5.1.48, 4.2.99.9 | k141_12_7 | -
METSOXR1: L-methionine-S-oxide reductase | L-Methionine Sulfoxide + Reduced thioredoxin => H2O + L-Methionine + Oxidized thioredoxin | cytosol | 1.8.4.13, 1.8.4.14 | k141_81_83 or (k141_121_24 and k141_178_69) or (k141_121_24 and k141_81_83) or (k141_153_41 and k141_178_69) or (k141_153_41 and k141_77_45) or (k141_153_41 and k141_81_83) or (k141_178_69 and k141_97_16) or (k141_77_45 and k141_97_16) or (k141_81_83 and k141_97_16) | -
METSOXR2: L-methionine-R-sulfoxide reductase | L-methionine-R-sulfoxide + Reduced thioredoxin => H2O + L-Methionine + Oxidized thioredoxin | cytosol | 1.8.4.14 | k141_153_41 or k141_178_122 or k141_81_83 or k141_97_16 or (k141_121_24 and k141_178_69) or (k141_121_24 and k141_81_83) or (k141_153_41 and k141_178_122) or (k141_153_41 and k141_178_69) or (k141_153_41 and k141_81_83) or (k141_178_122 and k141_97_16) or (k141_178_69 and k141_97_16) or (k141_81_83 and k141_97_16) | -